Monobactam biosynthesis - Vibrio sp. VB16
KEGG pathway viv00261
Organism: Vibrio sp. VB16 (Prokaryotes > Bacteria > other Gammaproteobacteria > Vibrio)
Genes are placed on KEGG's reference pathway by orthology. The organism may not use every step.
Only part of this genome's gene assignments is listed here.
Class: Metabolism > Biosynthesis of other secondary metabolites

Reactions
* L-Aspartate => 4-Phospho-L-aspartate. ATP + L-Aspartate <=> ADP + 4-Phospho-L-aspartate (R00480, EC 2.7.2.4). Catalysed by bifunctional aspartokinase / homoserine dehydrogenase 1: thrA (IUZ65_002390).
* Sulfate => Adenylyl sulfate. ATP + Sulfate <=> Diphosphate + Adenylyl sulfate (R00529, EC 2.7.7.4). Catalysed by sulfate adenylyltransferase subunit 2: cysD (IUZ65_001570).
* (2S,4S)-4-Hydroxy-2,3,4,5-tetrahydrodipicolinate => 2,3,4,5-Tetrahydrodipicolinate. 2,3,4,5-Tetrahydrodipicolinate + NAD+ + H2O <=> (2S,4S)-4-Hydroxy-2,3,4,5-tetrahydrodipicolinate + NADH + H+ (R04198, EC 1.17.1.8). Catalysed by 4-hydroxy-tetrahydrodipicolinate reductase: dapB (IUZ65_013980).
* (2S,4S)-4-Hydroxy-2,3,4,5-tetrahydrodipicolinate => 2,3,4,5-Tetrahydrodipicolinate. 2,3,4,5-Tetrahydrodipicolinate + NADP+ + H2O <=> (2S,4S)-4-Hydroxy-2,3,4,5-tetrahydrodipicolinate + NADPH + H+ (R04199, EC 1.17.1.8). Catalysed by 4-hydroxy-tetrahydrodipicolinate reductase: dapB.
